Lactobacillus reuteri strain 114h (Tjmoutinho/Lactobacillus): Purine metabolism
Organism: Limosilactobacillus reuteri
58 reactions and 46 genes.
The model file names no subsystems; reactions are grouped by the subsystem or pathway that their identifiers have in BiGG, VMH, KEGG or MetaCyc, so a group may be only a fragment of its pathway.

reaction | equation | compartment | EC | gene rule | PMID
ATP phosphohydrolase (protein-secreting) | H2O + ATP → ADP + Phosphate + H+ | cytosol | 3.6.1.15, 3.6.1.3, 3.6.1.5 | 1598_._325_._peg_._443 or 1598_._325_._peg_._675 | -
guanosine-3',5'-bis(diphosphate) 3'-diphosphohydrolase | H2O + Guanosine 3',5'-bis(diphosphate) → PPi + GDP | cytosol | 3.1.7.2 | 1598_._325_._peg_._2152 | -
ATP:AMP phosphotransferase | ATP + AMP + H+ ⇌ 2 ADP | cytosol | 2.7.4.3 | 1598_._325_._peg_._1394 | -
2'-Deoxyguanosine 5'-triphosphate:oxydized-thioredoxin 2'-oxidoreductase | GTP + trdrd ⇌ H2O + dGTP + trdox | cytosol | 1.17.4.2 | 1598_._325_._peg_._1716 | -
ATP:dGDP phosphotransferase | ATP + dGDP ⇌ ADP + dGTP | cytosol | 2.7.4.6 | 1598_._325_._peg_._442 | -
2'-Deoxyadenosine 5'-diphosphate:oxidized-thioredoxin 2'-oxidoreductase | ADP + trdrd ⇌ H2O + dADP + trdox | cytosol | 1.17.4.1 | 1598_._325_._peg_._2022 and 1598_._325_._peg_._917 and 1598_._325_._peg_._918 | -
ATP:dAMP phosphotransferase | ATP + H+ + dAMP ⇌ ADP + dADP | cytosol | 2.7.4.11, 2.7.4.3 | 1598_._325_._peg_._1394 | -
ATP:dADP phosphotransferase | ATP + dADP ⇌ ADP + dATP | cytosol | 2.7.4.6 | 1598_._325_._peg_._442 | -
5-phosphoribosylamine:diphosphate phospho-alpha-D-ribosyltransferase (glutamate-amidating) | H2O + L-Glutamine + PRPP → PPi + L-Glutamate + H+ + 5-Phosphoribosylamine | cytosol | 2.4.2.14 | 1598_._325_._peg_._637 | -
5-Phospho-D-ribosylamine:glycine ligase (ADP-forming) | ATP + Glycine + 5-Phosphoribosylamine → ADP + Phosphate + H+ + GAR | cytosol | 6.3.4.13 | 1598_._325_._peg_._641 | -
10-Formyltetrahydrofolate:5'-phosphoribosylglycinamide formyltransferase | 10-Formyltetrahydrofolate + GAR ⇌ H+ + Tetrahydrofolate + N-Formyl-GAR | cytosol | 2.1.2.2 | (1598_._325_._peg_._377 or 1598_._325_._peg_._639) or (1598_._325_._peg_._377 or 1598_._325_._peg_._639) | -
10-Formyltetrahydrofolate:5'-phosphoribosyl-5-amino-4-imidazolecarboxamide formyltransferase | 10-Formyltetrahydrofolate + AICAR ⇌ Tetrahydrofolate + FAICAR | cytosol | 2.1.2.3 | 1598_._325_._peg_._640 and 1598_._325_._peg_._640 | -
IMP 1,2-hydrolase (decyclizing) | H2O + IMP ⇌ FAICAR | cytosol | 2.1.2.3, 3.5.4.10 | 1598_._325_._peg_._640 and 1598_._325_._peg_._640 | -
5'-Phosphoribosylformylglycinamide:L-glutamine amido-ligase (ADP-forming) | H2O + ATP + L-Glutamine + N-Formyl-GAR → ADP + Phosphate + L-Glutamate + H+ + 5'-Phosphoribosylformylglycinamidine | cytosol | 6.3.5.3 | 1598_._325_._peg_._634 and 1598_._325_._peg_._635 and 1598_._325_._peg_._636 | -
2-(Formamido)-N1-(5-phosphoribosyl)acetamidine cyclo-ligase (ADP-forming) | ATP + 5'-Phosphoribosylformylglycinamidine ⇌ ADP + Phosphate + H+ + AIR | cytosol | 6.3.3.1 | 1598_._325_._peg_._638 or 1598_._325_._peg_._638 | -
ATP:GDP phosphotransferase | ATP + GDP ⇌ ADP + GTP | cytosol | 2.7.4.6 | 1598_._325_._peg_._442 | -
Adenosine 5'-monophosphate phosphohydrolase | H2O + AMP → Phosphate + Adenosine | cytosol | 3.1.3.5 | 1598_._325_._peg_._1225 | -
Adenosine ribohydrolase | H2O + Adenosine ⇌ D-Ribose + Adenine | cytosol | 3.2.2.1, 3.2.2.7, 3.2.2.8 | 1598_._325_._peg_._646 | -
Xanthosine ribohydrolase | H2O + Xanthosine ⇌ D-Ribose + XAN | cytosol | 3.2.2.1, 3.2.2.8 | 1598_._325_._peg_._646 | -
Inosine ribohydrolase | H2O + Inosine ⇌ D-Ribose + HYXN | cytosol | 3.2.2.1, 3.2.2.2, 3.2.2.8 | 1598_._325_._peg_._646 | -
Guanosine ribohydrolase | H2O + Guanosine ⇌ D-Ribose + Guanine | cytosol | 3.2.2.1, 3.2.2.8 | 1598_._325_._peg_._646 | -
guanosine:phosphate alpha-D-ribosyltransferase | Phosphate + Guanosine ⇌ Guanine + Ribose 1-phosphate | cytosol | 2.4.2.1, 2.4.2.15 | 1598_._325_._peg_._604 | -
GMP:diphosphate 5-phospho-alpha-D-ribosyltransferase | PRPP + Guanine → PPi + H+ + GMP | cytosol | 2.4.2.22, 2.4.2.7, 2.4.2.8 | 1598_._325_._peg_._1520 or 1598_._325_._peg_._2191 | -
inosine-5'-phosphate:NADP+ oxidoreductase (aminating) | NADPH + 2 H+ + GMP → NADP + NH3 + IMP | cytosol | 1.6.6.8, 1.7.1.7 | 1598_._325_._peg_._559 | -
IMP:L-aspartate ligase (GDP-forming) | GTP + L-Aspartate + IMP → Phosphate + GDP + 2 H+ + Adenylosuccinate | cytosol | 6.3.4.4 | 1598_._325_._peg_._560 | -
N6-(1,2-dicarboxyethyl)AMP AMP-lyase (fumarate-forming) | Adenylosuccinate ⇌ AMP + Fumarate | cytosol | 4.3.2.2 | 1598_._325_._peg_._632 or 1598_._325_._peg_._632 | -
1-(5'-Phosphoribosyl)-5-amino-4-(N-succinocarboxamide)-imidazole AMP-lyase | SAICAR ⇌ H+ + Fumarate + AICAR | cytosol | 4.3.2.2 | 1598_._325_._peg_._632 or 1598_._325_._peg_._632 | -
Inosine 5'-monophosphate phosphohydrolase | H2O + IMP → Phosphate + Inosine | cytosol | 3.1.3.5, 3.1.3.99 | 1598_._325_._peg_._1225 | -
inosine:phosphate alpha-D-ribosyltransferase | Phosphate + Inosine ⇌ HYXN + Ribose 1-phosphate | cytosol | 2.4.2.1, 2.4.2.15 | 1598_._325_._peg_._604 | -
IMP:diphosphate phospho-D-ribosyltransferase | PRPP + HYXN → PPi + H+ + IMP | cytosol | 2.4.2.8 | 1598_._325_._peg_._1520 or 1598_._325_._peg_._2191 | -
IMP:NAD+ oxidoreductase | H2O + NAD + IMP ⇌ NADH + H+ + XMP | cytosol | 1.1.1.205 | 1598_._325_._peg_._606 | -
Xanthosine 5'-phosphate phosphohydrolase | H2O + XMP → Phosphate + Xanthosine | cytosol | 3.1.3.5 | 1598_._325_._peg_._1225 | -
Xanthosine:orthophosphate ribosyltransferase | Phosphate + Xanthosine ⇌ XAN + Ribose 1-phosphate | cytosol | 2.4.2.-, 2.4.2.1 | 1598_._325_._peg_._604 | -
XMP:pyrophosphate phosphoribosyltransferase | PRPP + XAN → PPi + H+ + XMP | cytosol | 2.4.2.22, 2.4.2.8 | (1598_._325_._peg_._1520 or 1598_._325_._peg_._2191) or 1598_._325_._peg_._1409 | -
Adenosine:phosphate alpha-D-ribosyltransferase | Phosphate + Adenosine ⇌ Adenine + Ribose 1-phosphate | cytosol | 2.4.2.1 | 1598_._325_._peg_._604 | -
AMP:diphosphate phospho-D-ribosyltransferase | PRPP + Adenine → PPi + AMP + H+ | cytosol | 2.4.2.7, 2.4.2.8 | 1598_._325_._peg_._1505 | -
Deoxyadenosine:orthophosphate ribosyltransferase | Phosphate + Deoxyadenosine ⇌ Adenine + deoxyribose-1-phosphate | cytosol | 2.4.2.1 | 1598_._325_._peg_._604 | -
Deoxyguanosine:orthophosphate ribosyltransferase | Phosphate + Deoxyguanosine ⇌ Guanine + deoxyribose-1-phosphate | cytosol | 2.4.2.1, 2.4.2.4 | 1598_._325_._peg_._604 | -
Deoxyinosine:orthophosphate ribosyltransferase | Phosphate + Deoxyinosine ⇌ HYXN + deoxyribose-1-phosphate | cytosol | 2.4.2.1, 2.4.2.4 | 1598_._325_._peg_._604 | -
urate-3-ribonucleoside:phosphate D-ribosyltransferase | Phosphate + Urate-3-ribonucleoside ⇌ Urate + Ribose 1-phosphate | cytosol | 2.4.2.16 | 1598_._325_._peg_._603 | -
Guanosine 5'-monophosphate phosphohydrolase | H2O + GMP → Phosphate + Guanosine | cytosol | 3.1.3.5 | 1598_._325_._peg_._1225 | -
ATP:GMP phosphotransferase | ATP + H+ + GMP ⇌ ADP + GDP | cytosol | 2.7.4.8 | (1598_._325_._peg_._1087 or 1598_._325_._peg_._662) or (1598_._325_._peg_._1087 or 1598_._325_._peg_._662) | -
ATP:adenosine 5'-phosphotransferase | ATP + Adenosine ⇌ ADP + AMP + H+ | cytosol | 2.7.1.20, 2.7.1.74 | 1598_._325_._peg_._1335 | -
1-(5-Phosphoribosyl)-5-amino-4-carboxyimidazole:L-aspartate ligase (ADP-forming) | ATP + L-Aspartate + 5'-Phosphoribosyl-4-carboxy-5-aminoimidazole → ADP + Phosphate + H+ + SAICAR | cytosol | 6.3.2.6 | 1598_._325_._peg_._633 or 1598_._325_._peg_._638 | -
ATP:IDP phosphotransferase | ATP + IDP ⇌ ADP + ITP | cytosol | 2.7.4.6 | 1598_._325_._peg_._442 | -
ADPribose ribophosphohydrolase | H2O + ADPribose → AMP + 2 H+ + ribose-5-phosphate | cytosol | 3.6.1.-, 3.6.1.13, 3.6.1.21 | 1598_._325_._peg_._2272 or 1598_._325_._peg_._267 | -
ATP:GTP 3'-diphosphotransferase | ATP + GTP ⇌ AMP + 2 H+ + Guanosine 5'-triphosphate,3'-diphosphate | cytosol | 2.7.6.5 | 1598_._325_._peg_._2152 or 1598_._325_._peg_._1544 | -
Urea amidohydrolase | H2O + 2 H+ + Urea → CO2 + 2 NH3 | cytosol | 3.5.1.5 | (1598_._325_._peg_._1632 and 1598_._325_._peg_._1633 and 1598_._325_._peg_._1634) or (1598_._325_._peg_._1636 and 1598_._325_._peg_._1637) | -
2'-Deoxyguanosine 5'-diphosphate:oxidized-thioredoxin 2'-oxidoreductase | GDP + trdrd → H2O + dGDP + trdox | cytosol | 1.17.4.1 | 1598_._325_._peg_._2022 and 1598_._325_._peg_._917 and 1598_._325_._peg_._918 | -
ATP:(d)GMP phosphotransferase | ATP + H+ + dGMP ⇌ ADP + dGDP | cytosol | 2.7.4.12, 2.7.4.8 | (1598_._325_._peg_._1087 or 1598_._325_._peg_._662) or (1598_._325_._peg_._1087 or 1598_._325_._peg_._662) | -
ATP:carbamate phosphotransferase | ATP + CO2 + NH3 ⇌ ADP + 2 H+ + Carbamoylphosphate | cytosol | 2.7.2.2 | 1598_._325_._peg_._1203 | -
5-Hydroxyisourate amidohydrolase | H2O + 5-Hydroxyisourate → H+ + 5-Hydroxy-2-oxo-4-ureido-2,5-dihydro-1H-imidazole-5-carboxylate | cytosol | 3.5.2.17 | 1598_._325_._peg_._614 | -
rxn04457 | 5-Hydroxy-2-oxo-4-ureido-2,5-dihydro-1H-imidazole-5-carboxylate → CO2 + (R)-Allantoin | cytosol | - | - | -
2'-Deoxyadenosine 5'-triphosphate:oxydized-thioredoxin 2'-oxidoreductase | ATP + trdrd → H2O + dATP + trdox | cytosol | 1.17.4.2 | 1598_._325_._peg_._1716 | -
2'-Deoxyguanosine 5'-monophosphate phosphohydrolase | H2O + dGMP → Phosphate + Deoxyguanosine | cytosol | 3.1.3.5 | 1598_._325_._peg_._1225 | -
ATP:deoxyguanosine 5'-phosphotransferase | ATP + Deoxyguanosine ⇌ ADP + H+ + dGMP | cytosol | 2.7.1.113 | ((1598_._325_._peg_._160 or 1598_._325_._peg_._291) and (1598_._325_._peg_._160 or 1598_._325_._peg_._291)) or (1598_._325_._peg_._160 or 1598_._325_._peg_._291) | -
ATP:deoxyadenosine 5'-phosphotransferase | ATP + Deoxyadenosine ⇌ ADP + H+ + dAMP | cytosol | 2.7.1.76 | (1598_._325_._peg_._160 or 1598_._325_._peg_._291) and (1598_._325_._peg_._160 or 1598_._325_._peg_._291) | -
2'-Deoxyadenosine 5'-monophosphate phosphohydrolase | H2O + dAMP → Phosphate + Deoxyadenosine | cytosol | 3.1.3.5 | 1598_._325_._peg_._1225 | -

Genes: 1598_._325_._peg_._1520, 1598_._325_._peg_._2191, 1598_._325_._peg_._443, 1598_._325_._peg_._675, 1598_._325_._peg_._604, 1598_._325_._peg_._632, 1598_._325_._peg_._2152, 1598_._325_._peg_._559, 1598_._325_._peg_._1394, 1598_._325_._peg_._1225, 1598_._325_._peg_._1716, 1598_._325_._peg_._160, 1598_._325_._peg_._291, 1598_._325_._peg_._646, 1598_._325_._peg_._1505, 1598_._325_._peg_._637, 1598_._325_._peg_._442, 1598_._325_._peg_._560, 1598_._325_._peg_._1087, 1598_._325_._peg_._662, 1598_._325_._peg_._633, 1598_._325_._peg_._638, 1598_._325_._peg_._1409, 1598_._325_._peg_._640, 1598_._325_._peg_._2272, 1598_._325_._peg_._267, 1598_._325_._peg_._641, 1598_._325_._peg_._603, 1598_._325_._peg_._2022, 1598_._325_._peg_._917, 1598_._325_._peg_._918, 1598_._325_._peg_._1544, 1598_._325_._peg_._1632, 1598_._325_._peg_._1633, 1598_._325_._peg_._1634, 1598_._325_._peg_._1636, 1598_._325_._peg_._1637, 1598_._325_._peg_._606, 1598_._325_._peg_._634, 1598_._325_._peg_._635, 1598_._325_._peg_._636, 1598_._325_._peg_._1335, 1598_._325_._peg_._1203, 1598_._325_._peg_._614, 1598_._325_._peg_._377, 1598_._325_._peg_._639